# Cardiolipin Biosynthesis CL(14:1(9Z)/16:0/16:1(11Z)/24:1(9Z)) (SMP0010162, PW011020)

Organism: Saccharomyces cerevisiae
Category: Metabolite Pathway / Metabolic

## Description
The biosynthesis of cardiolipin (CL) begins in the endoplasmic reticulum. Glycerone phosphate interacts with an NADPH resulting in the release of NADP and glycerol 3-phosphate. Glycerol 3-phosphate reacts with glycerol-3-phosphate O-acyltransferase resulting in the release of 1-acyl-sn-glycerol 3-phosphate (lysophosphatidic acid or LysoPA). The resulting compound reacts with an acyl-CoA via lysophosphatidate acyltransferase, resulting in the release of a phosphatidic acid (PA or 1,2-diacyl-sn-glycerol 3-phosphate). Phosphatidic acid is transported to the mitochondrial outer membrane. Once in, it gets transported into the mitochondrial inner membrane. The phosphatidic acid reacts with cytidine triphosphate through a phosphatidate cytidyltransferase resulting in the release of a CDP-diacylglycerol (CDP-DG). The resulting compound reacts with a glycerol 3-phosphate through a CDP-diacylglycerol-glycerol-3-phosphate 3-phosphatidyltransferase resulting in the release of cytidine monophosphate and phosphatidylglycerophosphate (PGP). PGP reacts with phosphatidylglycerophosphatase GEP4 resulting in the release of phosphatidylglycerol (PG). PG reacts with a CDP-DG through a cardiolipin synthase resulting in the release of CL and cytidine monophosphate. Cardiolipin remodelling begins with the removal of an acyl chain to form 1-monolysocardiolipin (1-MLCL) via the lipase Cld1p. This is followed by the enzyme Taz1p transferring an acyl chain from a phospholipid (e.g. phosphatidylcholine) to reform cardiolipin.

## Steps
1. Hydrogen Ion + Glycerone phosphate + NADPH => NADP + Glycerol 3-phosphate
2. (2E)-Hexadecenoyl-CoA + Glycerol 3-phosphate => Coenzyme A + 1-palmitoylglycerol 3-phosphate; catalysed by Glycerol-3-phosphate O-acyltransferase (GPT2, SCT1)
3. Palmityl-CoA + 1-palmitoylglycerol 3-phosphate => Coenzyme A + PA(14:1(9Z)/16:0); catalysed by oleoyl-CoA: lysophosphatidate acyltransferase (LOA1, ALE1, TGL4, SLC1, TGL5)
4. Transport: PA(14:1(9Z)/16:0) [Mitochondrial Outer Membrane] => PA(14:1(9Z)/16:0) [Inner Membrane]; transporter: Ups1/Mdm35p heterodimer (UPS1, MDM35)
5. Transport: PA(14:1(9Z)/16:0) [Endoplasmic Reticulum] => PA(14:1(9Z)/16:0) [Mitochondrial Outer Membrane]; transporter: ERMES COMPLEX (MMM1, MDM12, MDM10, MDM34)
6. Cytidine triphosphate + Hydrogen Ion + PA(14:1(9Z)/16:0) => Pyrophosphate + CDP-DG(14:1(9Z)/16:0); catalysed by Phosphatidate cytidylyltransferase (CDS1, TAM41); EC 2.7.7.41
7. CDP-DG(14:1(9Z)/16:0) + Glycerol 3-phosphate => Cytidine monophosphate + PGP(14:1(9Z)/16:0) + Hydrogen Ion; catalysed by CDP-diacylglycerol--glycerol-3-phosphate 3-phosphatidyltransferase (PGS1); EC 2.7.8.5
8. Water + PGP(14:1(9Z)/16:0) => PG(14:1(9Z)/16:0) + Phosphate; catalysed by Phosphatidylglycerophosphatase GEP4, mitochondrial (GEP4); EC 3.1.3.27
9. PG(14:1(9Z)/16:0) + CDP-DG(16:1(11Z)/24:1(9Z)) => Cytidine monophosphate + Hydrogen Ion + CL(14:1(9Z)/16:0/16:1(11Z)/24:1(9Z)); catalysed by Cardiolipin synthase (CMP-forming) (CRD1); EC 2.7.8.41
10. CL(14:1(9Z)/16:0/16:1(11Z)/24:1(9Z)) => CL(14:1(9Z)/16:0/16:1(11Z)/24:1(9Z)) (the change is not specified)
11. CL(14:1(9Z)/16:0/16:1(11Z)/24:1(9Z)) => 1-MLCL(0:0/16:0/16:0/16:0); catalysed by lipase Cldp1 (CENPK1137D_3078)
12. 1-MLCL(0:0/16:0/16:0/16:0) => 2-MLCL(16:0/16:0/16:0/0:0)
13. 2-MLCL(16:0/16:0/16:0/0:0) => 2-MLCL(16:0/16:0/16:0/0:0) (the change is not specified)
14. 2-MLCL(16:0/16:0/16:0/0:0) => CL(14:1(9Z)/16:0/16:1(11Z)/24:1(9Z)); catalysed by transacylase Taz1p (CENPK1137D_1833)

## Proteins
Glycerol-3-phosphate O-acyltransferase 2 (GPT2, P36148); Glycerol-3-phosphate O-acyltransferase 1 (SCT1, P32784); acyl-CoA:lyso-phospholipid acyltransferase (ALE1, Q08548); Probable 1-acyl-sn-glycerol-3-phosphate acyltransferase (SLC1, P33333); Lipase 4 (TGL4, P36165); Lysophosphatidic acid:oleoyl-CoA acyltransferase 1 (LOA1, Q06508); Lipase 5 (TGL5, Q12043); CDP-diacylglycerol--glycerol-3-phosphate 3-phosphatidyltransferase (PGS1, P25578); Phosphatidate cytidylyltransferase, mitochondrial (TAM41, P53230); Phosphatidylglycerophosphatase GEP4, mitochondrial (GEP4, P38812); Protein UPS1, mitochondrial (UPS1, Q05776); Mitochondrial distribution and morphology protein 34 (MDM34, P53083); Phosphatidate cytidylyltransferase (CDS1, P38221); Mitochondrial distribution and morphology protein 35 (MDM35, O60200); Maintenance of mitochondrial morphology protein 1 (MMM1, P41800); Mitochondrial distribution and morphology protein 10 (MDM10, P18409); Mitochondrial distribution and morphology protein 12 (MDM12, Q92328); Cardiolipin synthase (CMP-forming) (CRD1, Q07560); lipase Cldp1 (CENPK1137D_3078, N1P9W4); transacylase Taz1p (CENPK1137D_1833, N1NWI7)

## Metabolites
(2E)-Hexadecenoyl-CoA; 1-MLCL(0:0/16:0/16:0/16:0); 1-palmitoylglycerol 3-phosphate; 2-MLCL(16:0/16:0/16:0/0:0); CDP-DG(14:1(9Z)/16:0); CDP-DG(16:1(11Z)/24:1(9Z)); CL(14:1(9Z)/16:0/16:1(11Z)/24:1(9Z)); Coenzyme A; Cytidine monophosphate; Cytidine triphosphate; Glycerol 3-phosphate; Glycerone phosphate; Hydrogen Ion; NADP; NADPH; PA(14:1(9Z)/16:0); PG(14:1(9Z)/16:0); PGP(14:1(9Z)/16:0); Palmityl-CoA; Phosphate; Pyrophosphate; Water

## References
PMID 8196651, PMID 7961476, PMID 15210723, PMID 7476212, PMID 8789261, PMID 9169874, PMID 11544256, PMID 8196765, PMID 24374639, PMID 7608137, PMID 1332308, PMID 8972579, PMID 8203164